One subsystem of Path2Models BMID000000142772, a genome-scale metabolic model of Pseudomonas stutzeri RCH2: 52 reactions and 50 genes.
The model assigns no subsystems; reactions are grouped by the KEGG pathway of their KEGG reaction, so a group may be only a fragment of its pathway. Arrows are two-way because the pipeline did not curate directions.

reaction | equation | compartment | EC | gene rule | PMID
L-Glutamate:ammonia ligase (ADP-forming) | H(+) + L-glutamine zwitterion + ADP + phosphate <-> NH4(+) + ATP + L-glutamate | intracellular | 6.3.1.2 | Psest_2367 or Psest_3928 or Psest_4286 or Psest_4288 or Psest_4081 | -
L-glutamate:NAD+ oxidoreductase (deaminating) | H2O + NAD(+) + L-glutamate <-> H(+) + NADH(2-) + NH4(+) + 2-oxoglutarate | intracellular | 1.4.1.2, 1.4.1.3, 1.4.1.4 | Psest_1944 or Psest_3438 or Psest_3710 or Psest_3711 | -
L-Glutamate:NADP+ oxidoreductase (deaminating) | H2O + NADP(+) + L-glutamate <-> H(+) + NH4(+) + 2-oxoglutarate + NADPH | intracellular | 1.4.1.13, 1.4.1.2, 1.4.1.3, 1.4.1.4 | Psest_3438 or Psest_1944 or Psest_3710 or Psest_3711 | -
N2-Acetyl-L-ornithine:2-oxoglutarate aminotransferase | 2-oxoglutarate + N(2)-acetyl-L-ornithine zwitterion <-> 2-acetamido-5-oxopentanoate + L-glutamate | intracellular | 2.6.1.11 | Psest_2719 | -
N-acetyl-L-glutamate-5-semialdehyde:NADP+ 5-oxidoreductase (phosphrylating) | H(+) + N-acetyl-L-gamma-glutamyl phosphate(3-) + NADPH <-> 2-acetamido-5-oxopentanoate + NADP(+) + phosphate | intracellular | 1.2.1.38 | Psest_3639 | -
(S)-1-pyrroline-5-carboxylate:NADP+ oxidoreductase | 2 H2O + (S)-1-pyrroline-5-carboxylate + NADP(+) <-> H(+) + NADPH + L-glutamate | intracellular | 1.5.1.12 | Psest_3079 | -
L-Glutamine amidohydrolase | H2O + L-glutamine zwitterion <-> NH4(+) + L-glutamate | intracellular | 1.4.1.13, 1.4.7.1, 3.5.1.2, 3.5.1.38, 4.3.3.6, 6.3.5.4, 6.3.5.5 | Psest_4081 or Psest_2367 or Psest_3928 or Psest_4286 or Psest_4288 | -
(S)-1-pyrroline-5-carboxylate:NAD+ oxidoreductase | 2 H2O + (S)-1-pyrroline-5-carboxylate + NAD(+) <-> H(+) + NADH(2-) + L-glutamate | intracellular | 1.5.1.-, 1.5.1.12 | Psest_3079 | -
acetyl-CoA:L-glutamate N-acetyltransferase | H(+) + CoA + N-acetyl-L-glutamate(2-) <-> acetyl-CoA(4-) + L-glutamate | intracellular | 2.1.4.1, 2.3.1.1 | Psest_1130 or Psest_4000 | -
N2-Acetyl-L-ornithine:L-glutamate N-acetyltransferase | L-ornithinium(1+) + N-acetyl-L-glutamate(2-) <-> N(2)-acetyl-L-ornithine zwitterion + L-glutamate | intracellular | 2.3.1.35 | Psest_1130 or Psest_4001 | -
N2-Acetyl-L-ornithine amidohydrolase | H2O + N(2)-acetyl-L-ornithine zwitterion <-> L-ornithinium(1+) + acetate | intracellular | 3.5.1.14, 3.5.1.16 | Psest_4001 or Psest_1130 | -
Carbamoyl-phosphate:L-ornithine carbamoyltransferase | H(+) + L-citrulline zwitterion + phosphate <-> L-ornithinium(1+) + carbamoyl phosphate(2-) | intracellular | 2.1.3.3 | Psest_0271 or Psest_1291 | -
L-ornithine carboxy-lyase (putrescine-forming) | H(+) + L-ornithinium(1+) <-> putrescine + CO(2) | intracellular | 4.1.1.17 | Psest_3350 | -
Urea amidohydrolase | 2 H(+) + urea + H2O <-> CO(2) + 2 NH4(+) | intracellular | 3.5.1.5 | Psest_0557 or Psest_0558 or Psest_0560 | -
ATP:carbamate phosphotransferase | 2 H(+) + carbamoyl phosphate(2-) + ADP <-> CO(2) + NH4(+) + ATP | intracellular | 2.7.2.2 | Psest_0270 | -
L-arginine carboxy-lyase (agmatine-forming) | H(+) + L-argininium(1+) <-> CO(2) + agmatinium(2+) | intracellular | 4.1.1.19 | Psest_2075 or Psest_3366 | -
Agmatine iminohydrolase | H2O + agmatinium(2+) <-> N-carbamoylputrescinium(1+) + NH4(+) | intracellular | 3.5.3.12 | Psest_4291 | -
N-Carbamoylputrescine amidohydrolase | 2 H(+) + N-carbamoylputrescinium(1+) + H2O <-> putrescine + CO(2) + NH4(+) | intracellular | 3.5.1.53 | Psest_4290 | -
carboxyspermidine carboxy-lyase (spermidine-forming) | H(+) + carboxyspermidine <-> spermidine(3+) + CO(2) | intracellular | 4.1.1.-, 4.1.1.96 | Psest_1054 | -
carboxynorspermidine carboxy-lyase (norspermidine-forming) | H(+) + carboxynorspermidine <-> CO(2) + bis(3-azaniumylpropyl)azanium | intracellular | 4.1.1.-, 4.1.1.96 | Psest_1054 | -
Carbon-dioxide:ammonia ligase (ADP-forming,carbamate-phosphorylating) | 3 H(+) + carbamoyl phosphate(2-) + 2 ADP + phosphate <-> CO(2) + NH4(+) + H2O + 2 ATP | intracellular | 6.3.4.16 | Psest_0270 | -
R07415 | gamma-L-glutamylputrescinium(1+) + H2O + dioxygen <-> gamma-glutamyl-gamma-aminobutyraldehyde + NH4(+) + hydrogen peroxide | intracellular | 1.4.3.- | Psest_1966 | -
L-Arginine iminohydrolase | H2O + L-argininium(1+) <-> NH4(+) + L-citrulline zwitterion | intracellular | 3.5.3.15, 3.5.3.6 | Psest_0272 | -
L-Citrulline:L-aspartate ligase (AMP-forming) | H(+) + diphosphate(3-) + AMP + (N(omega)-L-arginino)succinate(1-) <-> L-citrulline zwitterion + ATP + L-aspartate(1-) | intracellular | 6.3.4.5 | Psest_3121 | -
N-acetyl-L-citrulline amidohydrolase | H2O + N-acetyl-L-citrullinate <-> L-citrulline zwitterion + acetate | intracellular | 3.5.1.16, 3.5.1.- | Psest_4001 | -
L-Arginine,NADPH:oxygen oxidoreductase (nitric-oxide-forming) | 4 H2O + 2 L-citrulline zwitterion + 2 nitric oxide + 3 NADP(+) <-> H(+) + 4 dioxygen + 3 NADPH + 2 L-argininium(1+) | intracellular | 1.14.13.165, 1.14.13.39 | Psest_0272 | -
2-(Nomega-L-arginino)succinate arginine-lyase (fumarate-forming) | L-argininium(1+) + fumarate(2-) <-> (N(omega)-L-arginino)succinate(1-) | intracellular | 4.3.2.1 | Psest_3751 | -
S-adenosylmethioninamine:putrescine 3-aminopropyltransferase | H(+) + spermidine(3+) + 5'-S-methyl-5'-thioadenosine <-> putrescine + S-adenosylmethioninaminium | intracellular | 2.5.1.16 | Psest_1911 | -
S-adenosylmethioninamine:spermidine 3-aminopropyltransferase | H(+) + 5'-S-methyl-5'-thioadenosine + spermine(4+) <-> spermidine(3+) + S-adenosylmethioninaminium | intracellular | 2.5.1.16, 2.5.1.22 | Psest_1911 | -
putrescine:pyruvate aminotransferase | putrescine + pyruvate <-> L-alanine zwitterion + 4-ammoniobutanal | intracellular | 2.6.1.- | Psest_4285 | -
4-aminobutanal:NAD+ 1-oxidoreductase | H2O + 4-ammoniobutanal + NAD(+) <-> 2 H(+) + NADH(2-) + 4-aminobutanoate | intracellular | 1.2.1.-, 1.2.1.19, 1.2.1.3 | Psest_4305 or Psest_0375 or Psest_0671 or Psest_2276 | -
4-Aminobutyraldehyde:NAD+ oxidoreductase | H2O + 4-ammoniobutanal + NADP(+) <-> 2 H(+) + 4-aminobutanoate + NADPH | intracellular | 1.2.1.3 | Psest_0375 or Psest_0671 or Psest_2276 | -
L-Proline:NAD+ 5-oxidoreductase | H(+) + H(+) + NADH(2-) + (S)-1-pyrroline-5-carboxylate <-> L-proline + NAD(+) | intracellular | 1.5.1.2, 1.5.99.8 | Psest_0283 or Psest_3079 | -
trans-4-Hydroxy-L-proline:NAD+ 5-oxidoreductase | H(+) + H(+) + NADH(2-) + 1-pyrroline-3-hydroxy-5-carboxylate <-> NAD(+) + trans-4-hydroxy-L-proline zwitterion | intracellular | 1.5.1.12, 1.5.1.2 | Psest_0283 | -
trans-4-Hydroxy-L-proline:NADP+ 5-oxidoreductase | H(+) + H(+) + NADPH + 1-pyrroline-3-hydroxy-5-carboxylate <-> NADP(+) + trans-4-hydroxy-L-proline zwitterion | intracellular | 1.5.1.12, 1.5.1.2 | Psest_0283 | -
trans-4-Hydroxy-L-proline:(acceptor) oxidoreductase | H(+) + FADH2 + 1-pyrroline-3-hydroxy-5-carboxylate <-> trans-4-hydroxy-L-proline zwitterion + FAD | intracellular | 1.5.-.-, 1.5.1.12, 1.5.99.8 | Psest_0283 | -
L-Proline:NADP+ 5-oxidoreductase | 2 H(+) + (S)-1-pyrroline-5-carboxylate + NADPH <-> L-proline + NADP(+) | intracellular | 1.5.1.2 | Psest_0283 or Psest_3079 | -
L-1-Pyrroline-3-hydroxy-5-carboxylate:NADP+ oxidoreductase | 2 H2O + NADP(+) + 1-pyrroline-3-hydroxy-5-carboxylate <-> H(+) + 4-hydroxy-L-glutamate(1-) + NADPH | intracellular | 1.5.1.12 | Psest_3079 | -
L-1-Pyrroline-3-hydroxy-5-carboxylate:NAD+ oxidoreductase | 2 H2O + NAD(+) + 1-pyrroline-3-hydroxy-5-carboxylate <-> H(+) + NADH(2-) + 4-hydroxy-L-glutamate(1-) | intracellular | 1.5.1.-, 1.5.1.12 | Psest_3079 | -
L-erythro-4-Hydroxyglutamate:NAD+ oxidoreductase | H2O + L-4-hydroxyglutamate semialdehyde + NAD(+) <-> 2 H(+) + NADH(2-) + 4-hydroxy-L-glutamate(1-) | intracellular | 1.5.1.12, 1.5.99.8 | Psest_3079 | -
4-Guanidinobutanal:NAD+ 1-oxidoreductase | 2 H(+) + NADH(2-) + 4-guanidinobutanoic acid zwitterion <-> 4-guanidiniumylbutanal + H2O + NAD(+) | intracellular | 1.2.1.54 | Psest_4305 | -
L-Glutamate 5-semialdehyde:NAD+ oxidoreductase | H2O + L-glutamic 5-semialdehyde zwitterion + NAD(+) <-> 2 H(+) + NADH(2-) + L-glutamate | intracellular | 1.5.1.12 | Psest_3079 | -
N-succinyl-L-glutamate amidohydrolase | succinate(2-) + L-glutamate <-> N-(3-carboxylatopropanoyl)-L-glutamate(3-) + H2O | intracellular | 3.5.1.96 | Psest_2717 | -
ATP:L-glutamate 5-phosphotransferase | ATP + L-glutamate <-> L-gamma-glutamyl phosphate(2-) + ADP | intracellular | 2.7.2.11 | Psest_3384 | -
L-glutamate-5-semialdehyde:NADP+ 5-oxidoreductase (phosphorylating) | H(+) + L-gamma-glutamyl phosphate(2-) + NADPH <-> L-glutamic 5-semialdehyde zwitterion + NADP(+) + phosphate | intracellular | 1.2.1.41 | Psest_0508 | -
N4-Acetylaminobutanal:NAD+ oxidoreductase | 2 H(+) + NADH(2-) + 4-acetamidobutanoate <-> 4-acetamidobutanal + H2O + NAD(+) | intracellular | 1.2.1.3 | Psest_0375 or Psest_0671 or Psest_2276 | -
L-proline:(acceptor) oxidoreductase | H(+) + AH2 + (S)-1-pyrroline-5-carboxylate <-> L-proline + an oxidized electron acceptor | intracellular | 1.5.99.8 | Psest_3079 or Psest_0283 | -
R00135 | H2O + a peptide <-> L-proline + a peptide | intracellular | 3.4.11.5 | Psest_3951 | -
ATP:N-acetyl-L-glutamate 5-phosphotransferase | ATP + N-acetyl-L-glutamate(2-) <-> N-acetyl-L-gamma-glutamyl phosphate(3-) + ADP | intracellular | 2.7.2.8 | Psest_3807 | -
D-4-Hydroxy-2-oxoglutarate glyoxylate-lyase | pyruvate + glyoxylate <-> D-4-hydroxy-2-oxoglutarate | intracellular | 4.1.1.3, 4.1.2.14, 4.1.3.16 | Psest_2979 or Psest_2980 or Psest_2981 or Psest_0854 or Psest_1998 | -
Urea:carbon-dioxide ligase (ADP-forming) | H(+) + urea-1-carboxylate + ADP + phosphate <-> urea + ATP + bicarbonate | intracellular | 6.3.4.6 | Psest_2351 | -
Creatinine amidohydrolase | creatinine + H2O <-> creatine zwitterion | intracellular | 3.5.2.10 | Psest_2360 | -

Genes: Psest_0557, Psest_0558, Psest_0560, Psest_0270, Psest_3121, Psest_3751, Psest_1944, Psest_3438, Psest_3710, Psest_3711, Psest_2367, Psest_3928, Psest_4286, Psest_4288, Psest_4081, Psest_3079, Psest_1911, Psest_0271, Psest_1291, Psest_1130, Psest_4000, Psest_3807, Psest_3639, Psest_2719, Psest_4001, Psest_0283, Psest_3951, Psest_2979, Psest_2980, Psest_2981, Psest_0854, Psest_1998, Psest_4305, Psest_2075, Psest_3366, Psest_4291, Psest_4290, Psest_2717, Psest_3350, Psest_3384, Psest_0508, Psest_1966, Psest_4285, Psest_0375, Psest_0671, Psest_2276, Psest_2351, Psest_0272, Psest_2360, Psest_1054

Subsystem: Arginine and proline metabolism